Valine, leucine and isoleucine degradation in an organism or community that the file does not name
Subsystem of GCF_022693545.1 (pascalaldo/bigg_models_data), a genome-scale metabolic model of an organism or community that the file does not name. It holds 3 reactions and 3 genes.
The model file names no subsystems; reactions are grouped by the subsystem or pathway that their identifiers have in BiGG, VMH, KEGG or MetaCyc, so a group may be only a fragment of its pathway.

- Trans-2-Methylbut-2-enoyl-CoA + H2O => (S)-3-Hydroxy-2-methylbutyryl-CoA in the cytosol. 2 Methylprop 2 enoyl CoA  2 Methylbut 2 enoyl CoA (EC 4.2.1.17), encoded by CLOINNGCF_022693545_18690.
- (S)-3-Hydroxy-2-methylbutyryl-CoA + NAD+ <=> 2-Methyl-3-acetoacetyl-CoA + H+ + NADH in the cytosol. 3 hydroxyacyl CoA dehydrogenase  2 Methylacetoacetyl CoA (EC 1.1.1.178, 1.1.1.35), encoded by CLOINNGCF_022693545_15885.
- 2-Methyl-3-acetoacetyl-CoA + CoA => Acetyl-CoA + Propanoyl-CoA in the cytosol. 2-Methylacetyl-CoA thiolase (EC 2.3.1.16, 2.3.1.9), encoded by CLOINNGCF_022693545_18665.